Transport, Inner Membrane in Shewanella violacea DSS12
Subsystem of KBase model GCF_000091325.1, a genome-scale metabolic model of Shewanella violacea DSS12. It holds 25 reactions and 19 genes.
The model file names no subsystems; reactions are grouped by the subsystem or pathway that their identifiers have in BiGG, VMH, KEGG or MetaCyc, so a group may be only a fragment of its pathway.

- H2O [cytosol] + ATP [cytosol] + Cbl [extracellular space] → ADP [cytosol] + Phosphate [cytosol] + H+ [cytosol] + Cbl [cytosol]. Cob(1)alamin transport via ABC system (EC 3.6.3.33), encoded by SVI_RS03150 and SVI_RS03110.
- Phosphoenolpyruvate [cytosol] + GLUM [extracellular space] ⇌ Pyruvate [cytosol] + D-Glucosamine phosphate [cytosol]. D-glucosamine transport via PEP:Pyr PTS, encoded by SVI_RS09120.
- Phosphoenolpyruvate [cytosol] + D-Fructose [extracellular space] ⇌ Pyruvate [cytosol] + D-fructose-1-phosphate [cytosol]. D-fructose transport via PEP:Pyr PTS, encoded by SVI_RS09120.
- Phosphoenolpyruvate [cytosol] + D-Mannitol [extracellular space] ⇌ Pyruvate [cytosol] + D-mannitol-1-phosphate [cytosol]. mannitol transport via PEP:Pyr PTS, encoded by SVI_RS09120.
- Phosphoenolpyruvate [cytosol] + Maltose [extracellular space] ⇌ Pyruvate [cytosol] + maltose-6-phosphate [cytosol]. maltose transport via PEP:Pyr PTS, encoded by SVI_RS17730 or SVI_RS09120.
- Phosphoenolpyruvate [cytosol] + Sucrose [extracellular space] ⇌ Pyruvate [cytosol] + 6-Phosphosucrose [cytosol]. sucrose transport via PEP:Pyr PTS, encoded by SVI_RS09120.
- Phosphoenolpyruvate [cytosol] + Dulcose [extracellular space] ⇌ Pyruvate [cytosol] + Galactitol 1-phosphate [cytosol]. Galactitol transport via PEP:Pyr PTS, encoded by SVI_RS09120.
- Phosphoenolpyruvate [cytosol] + N-Acetyl-D-glucosamine [extracellular space] ⇌ Pyruvate [cytosol] + N-Acetyl-D-glucosamine 6-phosphate [cytosol]. N-Acetyl-D-glucosamine transport via PEP:Pyr PTS, encoded by SVI_RS09120.
- Phosphoenolpyruvate [cytosol] + Ursin [extracellular space] ⇌ Pyruvate [cytosol] + Arbutin-6P [cytosol]. arbutin transport via PEP:Pyr PTS, encoded by SVI_RS09120.
- Phosphoenolpyruvate [cytosol] + Sorbitol [extracellular space] ⇌ Pyruvate [cytosol] + Sorbitol 6-phosphate [cytosol]. D-sorbitol transport via PEP:Pyr PTS, encoded by SVI_RS09120.
- Phosphoenolpyruvate [cytosol] + D-Mannose [extracellular space] ⇌ Pyruvate [cytosol] + D-mannose-6-phosphate [cytosol]. D-mannose transport via PEP:Pyr PTS, encoded by SVI_RS09120.
- D-Glucose [extracellular space] + Phosphoenolpyruvate [cytosol] ⇌ Pyruvate [cytosol] + D-glucose-6-phosphate [cytosol]. D-glucose transport via PEP:Pyr PTS, encoded by SVI_RS09115 or (SVI_RS09120 and SVI_RS09115).
- Phosphoenolpyruvate [cytosol] + TRHL [extracellular space] ⇌ Pyruvate [cytosol] + Trehalose 6-phosphate [cytosol]. trehalose transport via PEP:Pyr PTS, encoded by SVI_RS09120.
- H2O [cytosol] + ATP [cytosol] + Glycerol-3-phosphate [extracellular space] → ADP [cytosol] + Phosphate [cytosol] + H+ [cytosol] + Glycerol-3-phosphate [cytosol]. ATP phosphohydrolase (glycerol-3-phosphate-importing) (EC 3.6.3.20, 7.6.2.j), encoded by SVI_RS11495.
- L-Glutamate [extracellular space] + Na+ [extracellular space] ⇌ L-Glutamate [cytosol] + Na+ [cytosol]. Na+/glutamate symport, encoded by (SVI_RS13100 and SVI_RS06035 and SVI_RS14835) or (SVI_RS16995 and SVI_RS20075).
- H2O [cytosol] + ATP [cytosol] + Taurine [extracellular space] → ADP [cytosol] + Phosphate [cytosol] + H+ [cytosol] + Taurine [cytosol]. ATP phosphohydrolase (taurine-importing) (EC 3.6.3.36, 3.A.1.17.-), encoded by SVI_RS06140.
- H2O [cytosol] + ATP [cytosol] + Spermidine [extracellular space] → ADP [cytosol] + Phosphate [cytosol] + H+ [cytosol] + Spermidine [cytosol]. spermidine transport via ABC system (EC 3.6.3.31), encoded by SVI_RS10060.
- H2O [cytosol] + ATP [cytosol] + Putrescine [extracellular space] → ADP [cytosol] + Phosphate [cytosol] + H+ [cytosol] + Putrescine [cytosol]. putrescine transport via ABC system (EC 3.6.3.31), encoded by SVI_RS10060.
- H2O [cytosol] + ATP [cytosol] + Amylotriose [extracellular space] → ADP [cytosol] + Phosphate [cytosol] + H+ [cytosol] + Amylotriose [cytosol]. ATP phosphohydrolase (disaccharide-importing) (EC 3.6.3.18), encoded by SVI_RS17730.
- H2O [cytosol] + ATP [cytosol] + Maltose [extracellular space] → ADP [cytosol] + Phosphate [cytosol] + H+ [cytosol] + Maltose [cytosol]. Maltose-ABC transport (EC 3.6.3.18, 3.6.3.19, 3.A.1.1.-), encoded by SVI_RS17730.
- H2O [cytosol] + ATP [cytosol] + BET [extracellular space] → ADP [cytosol] + Phosphate [cytosol] + H+ [cytosol] + BET [cytosol]. Glycine betaine transport via ABC system (EC 3.A.1.12.-), encoded by SVI_RS18475.
- Formate [extracellular space] + H+ [extracellular space] ⇌ Formate [cytosol] + H+ [cytosol]. formate transport in via proton symport, encoded by SVI_RS07635.
- H2O [cytosol] + ATP [cytosol] + L-Proline [extracellular space] → ADP [cytosol] + Phosphate [cytosol] + H+ [cytosol] + L-Proline [cytosol]. nonpolar-amino-acid-transporting ATPase (EC 3.6.3.22), encoded by SVI_RS18475.
- H2O [cytosol] + ATP [cytosol] + D-Ribose [extracellular space] → ADP [cytosol] + Phosphate [cytosol] + H+ [cytosol] + D-Ribose [cytosol]. monosaccharide-transporting ATPase (EC 3.6.3.17), encoded by SVI_RS03020 and SVI_RS03005 and SVI_RS03015 and SVI_RS03010.
- H2O [cytosol] + ATP [cytosol] + Maltohexaose [extracellular space] → ADP [cytosol] + Phosphate [cytosol] + H+ [cytosol] + Maltohexaose [cytosol]. maltohexaose transport via ABC system, encoded by SVI_RS17730.

Genes: SVI_RS03150, SVI_RS03110, SVI_RS09120, SVI_RS11495, SVI_RS13100, SVI_RS06035, SVI_RS14835, SVI_RS16995, SVI_RS20075, SVI_RS17730, SVI_RS06140, SVI_RS10060, SVI_RS18475, SVI_RS07635, SVI_RS09115, SVI_RS03020, SVI_RS03005, SVI_RS03015, SVI_RS03010